Citric Acid Cycle in an organism or community that the file does not name
Subsystem of SRR9275304.asm1 (Gibbons-Lab/2021_microbiome_course_data), a genome-scale metabolic model of an organism or community that the file does not name. It holds 13 reactions and 16 genes.
The model file names no subsystems; reactions are grouped by the subsystem or pathway that their identifiers have in BiGG, VMH, KEGG or MetaCyc, so a group may be only a fragment of its pathway.

1. FRD, EC 1.3.5.1
   FADH2 + Fumarate => FAD + Succinate  (cytosol)
   Genes: k141_26_15 or (k141_26_15 and k141_26_16)

2. Succinyl-CoA synthetase (ADP-forming), EC 6.2.1.5
   ATP + CoA + Succinate <=> ADP + Phosphate + Succinyl-CoA  (cytosol)
   Genes: k141_36_31 and k141_36_32

3. Fumarate reductase
   Fumarate + Menaquinol 8 => Menaquinone 8 + Succinate  (cytosol)
   Genes: k141_26_15 or k141_61_127 or (k141_26_15 and k141_26_16)

4. Fumarate reductase, EC 1.3.99.1
   2-Demethylmenaquinol 8 + Fumarate => 2-Demethylmenaquinone 8 + Succinate  (cytosol)
   Genes: k141_26_15 or k141_61_127 or (k141_26_15 and k141_26_16)

5. Fumarase, EC 4.2.1.2
   Fumarate + H2O <=> L-Malate  (cytosol)
   Genes: k141_65_12

6. Malate dehydrogenase, EC 1.1.1.299, 1.1.1.37
   L-Malate + NAD+ <=> H+ + NADH + Oxaloacetate  (cytosol)
   Genes: k141_17_29 or k141_54_52

7. Citrate synthase, EC 2.3.3.1, 2.3.3.16, 2.3.3.3
   Acetyl-CoA + H2O + Oxaloacetate => Citrate + CoA + H+  (cytosol)
   Genes: k141_37_9

8. Aconitate hydratase, EC 4.2.1.3
   Citrate <=> Isocitrate  (cytosol)
   Genes: k141_25_18 or k141_61_107 or (k141_25_17 and k141_25_18)

9. Aconitase (half-reaction B, Isocitrate hydro-lyase), EC 4.2.1.3
   Cis-Aconitate + H2O <=> Isocitrate  (cytosol)
   Genes: k141_25_18 or k141_61_107

10. Isocitrate dehydrogenase (NADP), EC 1.1.1.42
   Isocitrate + NADP+ <=> 2-Oxoglutarate + CO2 + NADPH  (cytosol)
   Genes: k141_29_21 or k141_66_14

11. 2-Oxogluterate dehydrogenase, EC 1.2.1.52, 1.2.4.2, 1.8.1.4, 2.3.1.61
   2-Oxoglutarate + CoA + NAD+ => CO2 + NADH + Succinyl-CoA  (cytosol)
   Genes: k141_38_83 or k141_53_105

12. Aconitase (half-reaction A, Citrate hydro-lyase), EC 4.2.1.3
   Citrate <=> Cis-Aconitate + H2O  (cytosol)
   Genes: k141_25_18 or k141_61_107

13. Succinate dehydrogenase, EC 1.3.5.1
   FADH2 + Fumarate => FAD + Succinate  (cytosol)
   Genes: k141_26_15 or (k141_26_15 and k141_26_16)

Genes: k141_25_18, k141_61_107, k141_25_17, k141_38_83, k141_53_105, k141_37_9, k141_26_15, k141_26_16, k141_61_127, k141_65_12, k141_29_21, k141_66_14, k141_17_29, k141_54_52, k141_36_31, k141_36_32